One subsystem of Lactobacillus_SEED_model (itsamit/BovineGut), a genome-scale metabolic model of an organism or community that the file does not name: 12 reactions and 5 genes.
The model file names no subsystems; reactions are grouped by the subsystem or pathway that their identifiers have in BiGG, VMH, KEGG or MetaCyc, so a group may be only a fragment of its pathway.

1. ATP:pantothenate 4'-phosphotransferase, EC 2.7.1.33
   ATP + PAN <=> ADP + H+ + 4-phosphopantothenate  (cytosol_0)
   Genes: fig|6666666.1104740.peg.2191 or fig|6666666.1104740.peg.2191

2. 4 Phosphopantothenate L cysteine ligase, EC 6.3.2.5
   CTP + L-Cysteine + 4-phosphopantothenate => PPi + CMP + 2 H+ + (R)-4'-Phosphopantothenoyl-L-cysteine  (cytosol_0)
   Genes: fig|6666666.1104740.peg.898

3. ATP:pantothenate 4'-phosphotransferase, EC 2.7.1.33
   ATP + N-Pantothenoylcysteine <=> ADP + H+ + (R)-4'-Phosphopantothenoyl-L-cysteine  (cytosol_0)
   Genes: fig|6666666.1104740.peg.2191

4. N-[(R)-4'-Phosphopantothenoyl]-L-cysteine carboxy-lyase, EC 4.1.1.36
   H+ + (R)-4'-Phosphopantothenoyl-L-cysteine => CO2 + Phosphopantetheine  (cytosol_0)
   Genes: (fig|6666666.1104740.peg.898) and (fig|6666666.1104740.peg.898)

5. ATP:pantetheine-4'-phosphate adenylyltransferase, EC 2.7.7.3
   ATP + Phosphopantetheine <=> PPi + Dephospho-CoA  (cytosol_0)
   Genes: fig|6666666.1104740.peg.1819

6. ATP:dephospho-CoA 3'-phosphotransferase, EC 2.7.1.24
   ATP + Dephospho-CoA => ADP + CoA + H+  (cytosol_0)
   Genes: fig|6666666.1104740.peg.1062

7. ATP:pantothenate 4'-phosphotransferase, EC 2.7.1.33, 2.7.1.34
   ATP + Pantetheine <=> ADP + H+ + Phosphopantetheine  (cytosol_0)
   Genes: fig|6666666.1104740.peg.2191

8. [Acyl-carrier-protein] 4'-pantetheine-phosphohydrolase, EC 3.1.4.14
   H2O + ACP <=> 2 H+ + Phosphopantetheine + apo-ACP  (cytosol_0)

9. CoA:apo-[acyl-carrier-protein] pantetheinephosphotransferase, EC 2.7.8.-, 2.7.8.7
   CoA + apo-ACP => Adenosine 3-5-bisphosphate + ACP  (cytosol_0)
   Genes: unknown gene

10. 4 Phosphopantothenate L cysteine ligase, EC 6.3.2.5, 6.3.2.51
   ATP + L-Cysteine + 4-phosphopantothenate => PPi + AMP + 2 H+ + (R)-4'-Phosphopantothenoyl-L-cysteine  (cytosol_0)
   Genes: fig|6666666.1104740.peg.898

11. 5 10 Methylenetetrahydrofolate 3 methyl 2 oxobutanoate hydroxymethyltransferase, EC 2.1.2.11
   H2O + 3-Methyl-2-oxobutanoate + 5-10-Methylenetetrahydrofolate <=> Tetrahydrofolate + 2-Dehydropantoate  (cytosol_0)
   Genes: fig|6666666.1104740.peg.1016

12. (R)-Pantoate:NADP+ 2-oxidoreductase, EC 1.1.1.169
   NADPH + H+ + 2-Dehydropantoate <=> NADP + Pantoate  (cytosol_0)

Subsystem: Pantothenate and CoA biosynthesis